A KEGG organism pathway
Organism: Rickettsia rickettsii Sheila Smith (Prokaryotes > Bacteria > Alphaproteobacteria > Rickettsia)
Projected from a reference pathway through KEGG orthologs, so not all of it need apply to this organism.

Reactions
- 3-Methyl-2-oxobutanoic acid => L-Valine. L-Valine + 2-Oxoglutarate <=> 3-Methyl-2-oxobutanoic acid + L-Glutamate (R01214, EC 2.6.1.42). Catalysed by branched-chain amino acid aminotransferase: A1G_03340.
- (S)-3-Methyl-2-oxopentanoic acid => L-Isoleucine. L-Isoleucine + 2-Oxoglutarate <=> (S)-3-Methyl-2-oxopentanoic acid + L-Glutamate (R02199, EC 2.6.1.42). Catalysed by branched-chain amino acid aminotransferase: A1G_03340.
- L-Leucine <=> 4-Methyl-2-oxopentanoate. L-Leucine + 2-Oxoglutarate <=> 4-Methyl-2-oxopentanoate + L-Glutamate (R01090, EC 2.6.1.42). Catalysed by branched-chain amino acid aminotransferase: A1G_03340.

Name of this pathway: Valine, leucine and isoleucine biosynthesis - Rickettsia rickettsii Sheila Smith
KEGG pathway rri00290
Class: Metabolism > Amino acid metabolism
